One subsystem of AGORA2 Escherichia coli 4 0522, a genome-scale metabolic model of Escherichia coli 4 0522, version 2.01: 28 reactions and 17 genes.

1. oxidoreductase, EC 1.14.13.-
   2-Octaprenyl-3-methyl-6-methoxy-1,4-benzoquinone + NADPH + O2 → H2O + NADP+ + 2-Octaprenyl-3-methyl-5-hydroxy-6-methoxy-1,4-benzoquinone  (cytosol)
   Genes: 869681.4.2713_16.peg

2. 3-demethylubiquinone-9 3-o-methyltransferase, EC 2.1.1.64
   S-Adenosyl-L-methionine + 2-Octaprenyl-3-methyl-5-hydroxy-6-methoxy-1,4-benzoquinone ⇌ S-Adenosyl-L-homocysteine + Ubiquinone-8  (cytosol)
   Genes: 869681.4.1850_11.peg or 869681.4.1850_11.peg

3. S-adenosylmethione,2-demthylmenaquinone methyltransferase (menaquinone 7)
   S-Adenosyl-L-homocysteine + Menaquinol 7 + NADP+ → 2-Demethylmenaquinone 7 + S-Adenosyl-L-methionine + NADPH  (cytosol)

4. 1,4-dihydroxy-2-naphthoate polyprenyltransferase, EC 2.5.1.74
   2-Demethylmenaquinone 7 + CO2 + NADH + Diphosphate → 1,4-Dihydroxy-2-naphthoate + all-trans-Heptaprenyl diphosphate + NAD+  (cytosol)

5. 1,4-dihydroxy-2-naphthoate octaprenyltransferase
   1,4-Dihydroxy-2-naphthoate + all-trans-Octaprenyl diphosphate → 2-Demethylmenaquinone 8 + CO2 + H+ + Diphosphate  (cytosol)
   Genes: 869681.4.5551.peg

6. S-adenosylmethione:2-demthylmenaquinone methyltransferase (menaquinone 8)
   2-Demethylmenaquinone 8 + S-Adenosyl-L-methionine ⇌ S-Adenosyl-L-homocysteine + H+ + Menaquinone 8  (cytosol)
   Genes: 869681.4.5654.peg

7. 1,4-dihydroxy-2-naphthoate octaprenyltransferase, EC 2.5.1.74
   1,4-Dihydroxy-2-naphthoate + H+ + all-trans-Octaprenyl diphosphate → 2-Demethylmenaquinol 8 + CO2 + Diphosphate  (cytosol)

8. S-adenosylmethione:2-demthylmenaquinole methyltransferase (menaquinone 8), EC 2.1.1.163
   2-Demethylmenaquinol 8 + S-Adenosyl-L-methionine → S-Adenosyl-L-homocysteine + H+ + Menaquinol 8  (cytosol)

9. 3-Dimethylubiquinonol 3-methyltransferase, EC 2.1.1.64
   2-Octaprenyl-3-methyl-5-hydroxy-6-methoxy-1,4-benzoquinol + S-Adenosyl-L-methionine → S-Adenosyl-L-homocysteine + H+ + Ubiquinol-8  (cytosol)

10. 2-octaprenyl-6-hydroxyphenol methylase, EC 2.1.1.222, 2.1.1.64
   2-Octaprenyl-6-hydroxyphenol + S-Adenosyl-L-methionine → 2-Octaprenyl-6-methoxyphenol + S-Adenosyl-L-homocysteine + H+  (cytosol)
   Genes: 869681.4.1850_11.peg or 869681.4.1850_11.peg

11. 2-octaprenyl-6-methoxyphenol hydroxylase, EC 1.14.13.-
   2-Octaprenyl-6-methoxyphenol + O2 → 2-Octaprenyl-6-methoxy-1,4-benzoquinone + H2O  (cytosol)
   Genes: 869681.4.4861.peg

12. 2-octaprenyl-6-methoxyphenol hydroxylase (anaerobic), EC 1.14.13.-
   2-Octaprenyl-6-methoxyphenol + 2 ATP + 3 H2O + NAD+ → 2-Octaprenyl-6-methoxy-1,4-benzoquinol + 2 ADP + 3 H+ + NADH + 2 phosphate  (cytosol)

13. 2-Octaprenyl-6-methoxy-benzoquinol methylase, EC 2.1.1.201
   2-Octaprenyl-6-methoxy-1,4-benzoquinol + S-Adenosyl-L-methionine → 2-Octaprenyl-3-methyl-6-methoxy- 1,4-benzoquinol + S-Adenosyl-L-homocysteine + H+  (cytosol)

14. 2-Octaprenyl-3-methyl-6-methoxy-1,4-benzoquinol hydroxylase (anaerobic), EC 1.14.13.-
   2-Octaprenyl-3-methyl-6-methoxy- 1,4-benzoquinol + 2 ATP + 3 H2O + NAD+ → 2-Octaprenyl-3-methyl-5-hydroxy-6-methoxy-1,4-benzoquinol + 2 ADP + 3 H+ + NADH + 2 phosphate  (cytosol)

15. Chorismate pyruvate lyase, EC 4.1.3.40
   chorismate → 4-hydroxybenzoate + Pyruvate  (cytosol)
   Genes: 869681.4.5434_1.peg

16. Hydroxybenzoate octaprenyltransferase, EC 2.5.1.39
   4-hydroxybenzoate + all-trans-Octaprenyl diphosphate → 3-Octaprenyl-4-hydroxybenzoate + Diphosphate  (cytosol)
   Genes: 869681.4.5433_4.peg

17. Octaprenyl-hydroxybenzoate decarboxylase, EC 4.1.1.-
   3-Octaprenyl-4-hydroxybenzoate + H+ → 2-Octaprenylphenol + CO2  (cytosol)
   Genes: 869681.4.5646_6.peg

18. R04987, EC 1.14.13.-
   2-Octaprenylphenol + H+ + NADPH + O2 → 2-Octaprenyl-6-hydroxyphenol + H2O + NADP+  (cytosol)
   Genes: 869681.4.4860.peg

19. 2-Octaprenylphenol hydroxylase (anaerobic)
   2-Octaprenylphenol + 2 ATP + 3 H2O + NAD+ → 2-Octaprenyl-6-hydroxyphenol + 2 ADP + 3 H+ + NADH + 2 phosphate  (cytosol)

20. 2 succinyl 6 hydroxy 2 4 cyclohexadiene 1 carboxylate synthase, EC 4.2.99.20, 2.2.1.9
   2-Oxoglutarate + H+ + Isochorismate ⇌ 2-Succinyl-6-hydroxy-2,4-cyclohexadiene-1-carboxylate + CO2 + Pyruvate  (cytosol)

21. O-succinylbenzoate-CoA synthase, EC 4.2.1.-
   2-Succinyl-6-hydroxy-2,4-cyclohexadiene-1-carboxylate → H2O + o-Succinylbenzoate  (cytosol)
   Genes: 869681.4.1880.peg

22. o-succinylbenzoate-CoA ligase, EC 6.2.1.26
   ATP + CoA + o-Succinylbenzoate → AMP + Diphosphate + O-Succinylbenzoyl-CoA  (cytosol)
   Genes: 869681.4.1879.peg

23. 1,4-dihydroxy-2-naphthoyl-CoA synthase
   H+ + O-Succinylbenzoyl-CoA → 1,4-Dihydroxy-2-naphthoyl-CoA + H2O  (cytosol)
   Genes: EC40522_RS18805

24. 1,4-dihydroxy-2-naphthoyl-CoA hydrolase
   1,4-Dihydroxy-2-naphthoyl-CoA + H2O → CoA + 1,4-Dihydroxy-2-naphthoate + H+  (cytosol)
   Genes: 869681.4.3341.peg

25. naphthoate synthase, EC 4.1.3.36
   O-Succinylbenzoyl-CoA → CoA + 1,4-Dihydroxy-2-naphthoate  (cytosol)
   Genes: 869681.4.1881.peg

26. isochorismate synthase, EC 5.4.99.6
   chorismate ⇌ Isochorismate  (cytosol)
   Genes: 869681.4.1884.peg

27. 2-succinyl-5-enolpyruvyl-6-hydroxy-3-cyclohexene-1-carboxylic-acid synthase, EC 2.2.1.9
   2-Oxoglutarate + H+ + Isochorismate → 2-Succinyl-5-enolpyruvyl-6-hydroxy-3-cyclohexene-1-carboxylate + CO2  (cytosol)
   Genes: 869681.4.1883.peg

28. 2-succinyl-6-hydroxy-2,4-cyclohexadiene-1-carboxylate synthase, EC 4.2.99.20
   2-Succinyl-5-enolpyruvyl-6-hydroxy-3-cyclohexene-1-carboxylate → 2-Succinyl-6-hydroxy-2,4-cyclohexadiene-1-carboxylate + Pyruvate  (cytosol)
   Genes: 869681.4.1882.peg

Genes: 869681.4.2713_16.peg, 869681.4.4861.peg, 869681.4.5654.peg, 869681.4.5434_1.peg, 869681.4.5551.peg, EC40522_RS18805, 869681.4.1850_11.peg, 869681.4.5433_4.peg, 869681.4.1884.peg, 869681.4.3341.peg, 869681.4.4860.peg, 869681.4.1881.peg, 869681.4.5646_6.peg, 869681.4.1883.peg, 869681.4.1882.peg, 869681.4.1879.peg, 869681.4.1880.peg

Subsystem: Ubiquinone and other terpenoid-quinone biosynthesis